Path2Models BMID000000140806: Riboflavin metabolism
Organism: Xanthomonas oryzae pv. oryzae (strain PXO99A)
12 reactions and 10 genes.
The model assigns no subsystems; reactions are grouped by the KEGG pathway of their KEGG reaction, so a group may be only a fragment of its pathway. Arrows are two-way because the pipeline did not curate directions.

reaction | equation | compartment | EC | gene rule | PMID
MNXR55426_i: ATP:FMN adenylyltransferase | H(+) + ATP + flavin mononucleotide <=> diphosphate(3-) + FAD | intracellular | 2.7.7.2 | PXO_00012 | -
MNXR2835_i: GTP 7,8-8,9-dihydrolase (diphosphate-forming) | 3 H2O + GTP <=> 2 H(+) + diphosphate(3-) + formate + 2,5-diamino-4-hydroxy-6-(5-phosphonatoribosylamino)pyrimidine(3-) | intracellular | 3.5.4.25 | PXO_04065 or PXO_04398 | -
MNXR1583_i: 2,5-Diamino-6-hydroxy-4-(5-phosphoribosylamino)-pyrimidine 2-aminohydrolase | H(+) + H2O + 2,5-diamino-4-hydroxy-6-(5-phosphonatoribosylamino)pyrimidine(3-) <=> NH4(+) + 5-amino-6-(5-phospho-D-ribosylamino)uracil | intracellular | 3.5.4.26 | PXO_04401 | -
MNXR745_i: 5-amino-6-(5-phosphoribitylamino)uracil:NADP+ 1'-oxidoreductase | H(+) + 5-amino-6-(5-phospho-D-ribosylamino)uracil + NADPH <=> 5-amino-6-(5-phospho-D-ribitylamino)uracil + NADP(+) | intracellular | 1.1.1.193 | PXO_04401 | -
MNXR55424_i: FMNH2:NADP+ oxidoreductase | 2 H(+) + flavin mononucleotide + NADPH <=> FMNH2 + NADP(+) | intracellular | 1.5.1.-, 1.5.1.29, 1.5.1.38, 1.5.1.39 | PXO_03758 | -
MNXR55427_i: FMNH2:NAD+ oxidoreductase | 2 H(+) + NADH(2-) + flavin mononucleotide <=> FMNH2 + NAD(+) | intracellular | 1.5.1.-, 1.5.1.29, 1.5.1.39, 1.5.1.41, 1.5.1.42 | PXO_03758 | -
MNXR55201_i: D-ribulose 5-phosphate formate-lyase (L-3,4-dihydroxybutan-2-one 4-phosphate-forming) | H(+) + 1-deoxy-L-glycero-tetrulose 4-phosphate + formate <=> D-ribulose 5-phosphate(2-) | intracellular | 4.1.99.12 | PXO_04398 | -
MNXR54973_i: riboflavin-5-phosphate phosphohydrolase (acid optimum) | H2O + flavin mononucleotide <=> riboflavin + phosphate | intracellular | 3.1.3.-, 3.1.3.2 | PXO_03490 or PXO_03615 or PXO_04687 | -
MNXR55877_i: ATP:riboflavin 5'-phosphotransferase | H(+) + flavin mononucleotide + ADP <=> riboflavin + ATP | intracellular | 2.7.1.26 | PXO_00012 | -
MNXR4584_i: 6,7-Dimethyl-8-(1-D-ribityl)lumazine:6,7-dimethyl-8-(1-D-ribityl)lumazine 2,3-butanediyltransferase | H(+) + riboflavin + 5-amino-6-(D-ribitylamino)uracil <=> H(+) + 2 6,7-dimethyl-8-(1-D-ribityl)lumazine | intracellular | 2.5.1.9 | PXO_04399 | -
MNXR55878_i: 5-amino-6-(D-ribitylamino)uracil butanedionetransferase | H(+) + 6,7-dimethyl-8-(1-D-ribityl)lumazine + 2 H2O + phosphate <=> H(+) + 1-deoxy-L-glycero-tetrulose 4-phosphate + 5-amino-6-(D-ribitylamino)uracil | intracellular | 2.5.1.78, 2.5.1.9 | PXO_04397 | -
MNXR57281_i: CTP:riboflavin 5'-phosphotransferase | H(+) + CDP + flavin mononucleotide <=> riboflavin + CTP(3-) | intracellular | 2.7.1.161 | PXO_00012 | -